One subsystem of 1496.2358.PATRIC.KEGGprot.bhi (csbl/cdifficile_diet_interactions), a genome-scale metabolic model of an organism or community that the file does not name: 16 reactions and 33 genes.
The model file names no subsystems; reactions are grouped by the subsystem or pathway that their identifiers have in BiGG, VMH, KEGG or MetaCyc, so a group may be only a fragment of its pathway.
Gene identifiers with a prefix, such as noa:BKM31_32915, appear to be sequence matches in KEGG and can belong to other species.

1. D-Glucoside glucohydrolase, EC 3.2.1.21
   H2O + D-Glucoside <=> D-Glucose + ROH  (cytosol)
   Genes: noa:BKM31_32915 or now:GBF35_11770

2. Cellobiose Glucohydrolase, EC 3.2.1.21
   CELB + H2O <=> 2 beta-D-Glucose  (cytosol)
   Genes: noa:BKM31_32915 or now:GBF35_11770

3. beta-D-Glucose 1-phosphate 1,6-phosphomutase, EC 5.4.2.6
   beta-D-Glucose 1-phosphate <=> beta-D-Glucose 6-phosphate  (cytosol)
   Genes: cbe:Cbei_1772 or cdf:CD630_21890 or cdc:CD196_2925

4. R06212, EC 2.7.1.69
   Sucrose + Protein N-pros-phosphohistidine <=> 6-Phosphosucrose + Protein histidine  (cytosol)
   Genes: cdf:CD630_04690 or rum:CK1_30570 or wjo:FOL01_1160 or ljh:LJP_1694c or arf:AR1Y2_1023

5. Beta-Fructofuranosidase, EC 3.2.1.26
   H2O + 6-Phosphosucrose <=> D-glucose-6-phosphate + D-Fructose  (cytosol)
   Genes: bcoh:BC6307_05690

6. rxn11965, EC 2.7.1.69
   TRHL + Protein N-pros-phosphohistidine <=> Trehalose 6-phosphate + Protein histidine  (cytosol)
   Genes: pdc:CDIF630_03341 or cdf:CD630_30270 or cdf:CD630_31030 or cdc:CD196_2357 or cpas:Clopa_0496

7. Alpha,Alpha-Trehalose-6-Phosphate Phosphoglucohydrolase, EC 3.2.1.122
   H2O + Trehalose 6-phosphate <=> ALPHA-D-GLUCOSE + 6-O-phosphonato-alpha-D-glucopyranose  (cytosol)
   Genes: cdf:CD630_30600 or cdf:CD630_30910 or cdf:CD630_08640 or cdf:CD630_25090 or elp:P12B_c3817

8. Maltose:phosphate 1-beta-D-glucosyltransferase, EC 2.4.1.8
   beta-D-Glucose 1-phosphate + ALPHA-D-GLUCOSE => Maltose + Phosphate  (cytosol)
   Genes: cdf:CD630_21880

9. Protein-N(pai)-phosphohistidine:sugar N(pai)-phosphotransferase, EC 2.7.1.69
   Maltose + Protein N-pros-phosphohistidine <=> maltose-6-phosphate + Protein histidine  (cytosol)
   Genes: pdc:CDIF630_03341 or cdf:CD630_25100 or cdf:CD630_30270 or cdf:CD630_31030 or cdf:CD630_30300 or cdc:CD196_2357 or cdf:CD630_30610

10. Maltose-6'-phosphate 6-phosphoglucohydrolase, EC 3.2.1.122
   H2O + maltose-6-phosphate <=> ALPHA-D-GLUCOSE + 6-O-phosphonato-alpha-D-glucopyranose  (cytosol)
   Genes: cdf:CD630_30600 or cdf:CD630_08640 or cdf:CD630_25090 or elp:P12B_c3817

11. maltose glucohydrolase, EC 3.2.1.20
   H2O + Maltose <=> 2 ALPHA-D-GLUCOSE  (cytosol)
   Genes: cdf:CD630_04680 or bif:N288_07385

12. R06088, EC 3.2.1.20, 3.2.1.26, 3.2.1.48
   H2O + Sucrose <=> FRUCTOSE + ALPHA-D-GLUCOSE  (cytosol)
   Genes: cdf:CD630_04680 or bif:N288_07385 or bcoh:BC6307_05690

13. Alpha,Alpha-Trehalose:Orthophosphate Beta-D-Glucosyltransferase, EC 2.4.1.64
   beta-D-Glucose 1-phosphate + ALPHA-D-GLUCOSE => Phosphate + TRHL  (cytosol)
   Genes: cdf:CD630_31290

14. Hexokinase, EC 2.7.1.1, 2.7.1.4
   ATP + FRUCTOSE <=> ADP + H+ + 6-O-phosphonato-beta-D-fructofuranose  (cytosol)
   Genes: cdf:CD630_18060

15. 1,4-alpha-D-Glucan:orthophosphate alpha-D-glucosyltransferase, EC 2.4.1.1
   Amylose + Glucose-1-phosphate <=> Starch + Phosphate  (cytosol)
   Genes: theu:HPC62_18380 or pdc:CDIF630_01005

16. Adenosine Diphosphate Glucose Pyrophosphorylase, EC 2.7.7.27
   ATP + Glucose-1-phosphate => ADPglucose + PPi  (cytosol)
   Genes: cdf:CD630_08820 or cdf:CD630_08830

Subsystem: Starch and sucrose metabolism